D-galactonate degradation in an organism or community that the file does not name
Subsystem of Generated from BioCyc Pathway/Genome Database (bioasp/shogen), a genome-scale metabolic model of an organism or community that the file does not name. It holds 3 reactions.
The model file names no subsystems; reactions are grouped by the subsystem or pathway that their identifiers have in BiGG, VMH, KEGG or MetaCyc, so a group may be only a fragment of its pathway.

reaction | equation | compartment | EC | gene rule | PMID
D-Galactonate hydro-lyase | D-galactonate: C6H11O7 → H2O: H2O + 2-dehydro-3-deoxy-D-galactonate: C6H9O6 | CCO-CYTOSOL | - | - | -
ATP:2-dehydro-3-deoxy-galactonokinase | 2-dehydro-3-deoxy-D-galactonate: C6H9O6 + ATP: C10H12N5O13P3 → H+: H + 2-dehydro-3-deoxy-D-galactonate-6-phosphate: C6H8O9P + ADP: C10H12N5O10P2 | CCO-CYTOSOL | - | - | -
2-Dehydro-3-deoxy-D-galactonate-6-phosphate | 2-dehydro-3-deoxy-D-galactonate-6-phosphate: C6H8O9P ⇌ D-glyceraldehyde 3-phosphate: C3H5O6P + pyruvate: C3H3O3 | CCO-CYTOSOL | - | - | -